GCF_964251825.1 (pascalaldo/bigg_models_data): Inorganic Ion Transport and Metabolism
Organism: an organism or community that the file does not name
25 reactions and 19 genes.
The model file names no subsystems; reactions are grouped by the subsystem or pathway that their identifiers have in BiGG, VMH, KEGG or MetaCyc, so a group may be only a fragment of its pathway.

reaction | equation | compartment | EC | gene rule | PMID
CAt6pp: Calcium / sodium antiporter (1:1) | Calcium [cytosol] + Sodium [periplasm] <=> Calcium [periplasm] + Sodium [cytosol] | several | - | CLOINNGCF_964251825_18735 | -
CD2tpp: Cadmium (+2) transport in via permease (no H+) | Cadmium [periplasm] => Cadmium [cytosol] | several | - | CLOINNGCF_964251825_11010 | -
FE2abcpp: Iron (II) transport via ABC system (periplasm) | ATP [cytosol] + Fe2+ [periplasm] + H2O [cytosol] => ADP [cytosol] + Fe2+ [cytosol] + H+ [cytosol] + Phosphate [cytosol] | several | - | CLOINNGCF_964251825_14655 or CLOINNGCF_964251825_18390 | -
FE2tpp: Iron (+2) transport in via permease (no H+) | Fe2+ [periplasm] => Fe2+ [cytosol] | several | - | CLOINNGCF_964251825_11010 | -
FEROpp: Ferroxidase | 4 Fe2+ + 4 H+ + O2 => 4 Iron (Fe3+) + 2 H2O | periplasm | 1.16.3.1 | - | -
FE3abcpp: Iron (III) transport via ABC system (periplasm to cytoplasm) | ATP [cytosol] + Iron (Fe3+) [periplasm] + H2O [cytosol] => ADP [cytosol] + Iron (Fe3+) [cytosol] + H+ [cytosol] + Phosphate [cytosol] | several | 3.6.3.30 | CLOINNGCF_964251825_12180 | -
H2SO: Hydrogen sulfide oxidation | Hydrogen sulfide + 2 O2 => 2 H+ + Sulfate | cytosol | - | none (spontaneous) | -
MG2uabcpp: Magnesium (Mg+2) ABC transporter (ubtake, periplasm) | ATP [cytosol] + H2O [cytosol] + Magnesium [periplasm] => ADP [cytosol] + H+ [cytosol] + Magnesium [cytosol] + Phosphate [cytosol] | several | 3.6.3.2 | CLOINNGCF_964251825_05385 | -
MN2tpp: Manganese transport in via permease (no H+) | Manganese [periplasm] => Manganese [cytosol] | several | - | CLOINNGCF_964251825_11010 | -
MNabc_1: Manganese Mn2 transport via ABC system periplasm | ATP [cytosol] + H2O [cytosol] + Manganese [periplasm] => ADP [cytosol] + H+ [cytosol] + Manganese [cytosol] + Phosphate [cytosol] | several | 3.6.3.35 | CLOINNGCF_964251825_17435 | -
NH4tpp: Ammonia reversible transport (periplasm) | Ammonium [periplasm] <=> Ammonium [cytosol] | several | - | none (spontaneous) | -
O2tpp: O2 transport via diffusion (periplasm) | O2 [periplasm] <=> O2 [cytosol] | several | - | none (spontaneous) | -
PIuabcpp: Phosphate transport via ABC system (uptake, periplasm) | ATP [cytosol] + H2O [cytosol] + Phosphate [periplasm] => ADP [cytosol] + H+ [cytosol] + 2 Phosphate [cytosol] | several | 3.6.3.27 | CLOINNGCF_964251825_09545 | -
SELabcpp: Selenatenate transport via ABC system (periplasm) | ATP [cytosol] + H2O [cytosol] + Selenate [periplasm] => ADP [cytosol] + H+ [cytosol] + Phosphate [cytosol] + Selenate [cytosol] | several | - | CLOINNGCF_964251825_03395 or CLOINNGCF_964251825_08185 or CLOINNGCF_964251825_13445 | -
SELR: Selenate reductase | Menaquinol 8 + Selenate => H2O + Menaquinone 8 + Selenite | cytosol | - | CLOINNGCF_964251825_04120 | -
SELtpp: Selenate transport via proton symport (periplasm) | 2 H+ [periplasm] + Selenate [periplasm] => 2 H+ [cytosol] + Selenate [cytosol] | several | - | CLOINNGCF_964251825_13445 | -
COBALT2abcpp: Cobalt (Co+2) ABC transporter (periplasm) | ATP [cytosol] + Co2+ [cytosol] + H2O [cytosol] => ADP [cytosol] + Co2+ [periplasm] + H+ [cytosol] + Phosphate [cytosol] | several | - | CLOINNGCF_964251825_02870 | -
COBALT2tpp: Cobalt transport in via permease (no H+) | Co2+ [periplasm] => Co2+ [cytosol] | several | - | CLOINNGCF_964251825_11010 | -
Cobalt2abcppI: Cobalt II transport via ABC system periplasm I | ATP [cytosol] + Co2+ [periplasm] + H2O [cytosol] => ADP [cytosol] + Co2+ [cytosol] + H+ [cytosol] + Phosphate [cytosol] | several | - | CLOINNGCF_964251825_02870 | -
Kabcpp: Potassium ABC transporter (periplasm) | ATP [cytosol] + H2O [cytosol] + Potassium [periplasm] => ADP [cytosol] + H+ [cytosol] + Potassium [cytosol] + Phosphate [cytosol] | several | 3.6.3.10, 3.6.3.12 | CLOINNGCF_964251825_05000 or CLOINNGCF_964251825_05045 or (CLOINNGCF_964251825_04995 and CLOINNGCF_964251825_05000) | -
Kt3pp: Potassium transport out via proton antiport (periplasm) | H+ [periplasm] + Potassium [cytosol] => H+ [cytosol] + Potassium [periplasm] | several | - | CLOINNGCF_964251825_14860 | -
ZN2abcpp: Zinc (Zn+2) ABC transporter, efflux (periplasm) | ATP [cytosol] + H2O [cytosol] + Zinc [cytosol] => ADP [cytosol] + H+ [cytosol] + Phosphate [cytosol] + Zinc [periplasm] | several | 3.6.3.5 | CLOINNGCF_964251825_16215 | -
ZN2tpp: Zinc transport in via permease (no H+) | Zinc [periplasm] => Zinc [cytosol] | several | - | CLOINNGCF_964251825_11010 | -
ZNabcpp: Zinc (Zn+2) transport via ABC system (periplasm) | ATP [cytosol] + H2O [cytosol] + Zinc [periplasm] => ADP [cytosol] + H+ [cytosol] + Phosphate [cytosol] + Zinc [cytosol] | several | 3.6.3.5 | CLOINNGCF_964251825_11140 or CLOINNGCF_964251825_17435 | -
Boundary reactions, extracellular space, both ways: Selenite.